AGORA2 Campylobacter coli LMG 9853: genome-scale metabolic model of Campylobacter coli LMG 9853 (version 2.01)
AGORA2 reconstructs the metabolism of human-associated microbes: drafts from KBase/ModelSEED refined with the DEMETER pipeline (Heinken et al. 2023, PMID 36658342).

The model has 1395 reactions, 1407 metabolites and 714 genes. Metabolites by compartment: cytosol 1175, extracellular space 116, periplasm 116.

Subsystems (reactions, genes):
- Transport, periplasmatic: 223, 0
- Glycerophospholipid metabolism: 138, 36
- Exchange/demand reaction: 131, 110
- Fatty acid synthesis: 100, 7
- Nucleotide interconversion: 48, 28
- Lipopolysaccharide biosynthesis: 30, 22
- Folate metabolism: 29, 23
- Arginine and proline metabolism: 28, 32
- Cell wall biosynthesis: 25, 28
- Xenobiotics metabolism: 25, 18
- Valine, leucine, and isoleucine metabolism: 23, 15
- Methionine and cysteine metabolism: 21, 20
- Reactions with no subsystem: 21, 8
- Citric acid cycle: 20, 21
- Glycolysis/gluconeogenesis: 20, 21
- Ubiquinone and other terpenoid-quinone biosynthesis: 19, 8
- Peptide metabolism: 18, 3
- Biotin metabolism: 17, 7
- Pyruvate metabolism: 16, 18
- Glycine, serine, alanine, and threonine metabolism: 16, 18
- Lysine metabolism: 15, 20
- Histidine metabolism: 15, 15
- Terpenoid backbone biosynthesis: 15, 10
- Flavonoid, isoflavonoid, and polyphenol metabolism: 15, 9
- Vitamin B6 metabolism: 13, 12
- Tryptophan metabolism: 13, 19
- CoA synthesis: 12, 11
- Propanoate metabolism: 12, 19
- Aminosugar metabolism: 12, 16
- Phenylalanine metabolism: 12, 15
- NAD metabolism: 12, 11
- Miscellaneous: 11, 14
- Purine synthesis: 11, 15
- Vitamin B2 metabolism: 11, 11
- Purine catabolism: 10, 6
- Vitamin B12 metabolism: 10, 1
- Thiamine metabolism: 10, 14
- Alanine and aspartate metabolism: 10, 13
- Glutamate metabolism: 10, 12
- Pyrimidine catabolism: 9, 6
- Sulfur metabolism: 9, 9
- Pyrimidine synthesis: 9, 12
- Glyoxylate and dicarboxylate metabolism: 9, 10
- Pentose and glucuronate interconversions: 8, 10
- Urea cycle: 8, 8
- Heme synthesis: 8, 10
- Pentose phosphate pathway: 8, 9
- Beta-alanine metabolism: 7, 9
- Glutathione metabolism: 7, 5
- Fructose and mannose metabolism: 7, 6
- Tyrosine metabolism: 6, 9
- Nucleotide sugar metabolism: 6, 12
- Inositol phosphate metabolism: 5, 6
- Unassigned: 5, 4
- N-glycan degradation: 4, 4
- Atrazine degradation: 4, 3
- Phenylpropanoid biosynthesis: 4, 2
- Drug metabolism: 4, 3
- Galactose metabolism: 4, 10
- Cholesterol metabolism: 4, 3
- O-glycan degradation: 4, 1
- Vitamin A metabolism: 4, 5
- Zeatin biosynthesis: 3, 3
- Bile acid metabolism: 3, 1
- Tetrahydrobiopterin metabolism: 3, 2
- Methane metabolism: 3, 2
- Others: 3, 4
- ROS detoxification: 3, 8
- Benzoate degradation: 2, 2
- Aminobenzoate degradation: 2, 5
- Fatty acid oxidation: 2, 5
- Nucleotide salvage pathway: 2, 4
- Squalene and cholesterol synthesis: 2, 3
- Ascorbate and aldarate metabolism: 2, 3
- tRNA Charging: 2, 3
- Geraniol degradation: 2, 3
- Taurine and hypotaurine metabolism: 2, 4
- Histone phosphorylation: 2, 4
- Limonene and pinene degradation: 2, 2
- Butanoate metabolism: 1, 1
- Plant polysaccharide degradation: 1, 1
- Steroid metabolism: 1, 1
- Transport, extracellular: 1, 0
- C5-branched dibasic acid metabolism: 1, 2
- Toluene degradation: 1, 1
- Nicotine degradation: 1, 1
- Naphthalene degradation: 1, 1
- Cyanoamino acid metabolism: 1, 2
- Oxidative phosphorylation: 1, 2
- Carbon fixation in photosynthetic organisms: 1, 1
- Starch and sucrose metabolism: 1, 3
- Isoquinoline alkaloid biosynthesis: 1, 1
- Selenoamino acid metabolism: 1, 1
- Bile acid synthesis: 1, 2